Secondary bile acid biosynthesis - Escherichia coli K-12 MG1655
KEGG pathway eco00121
Organism: Escherichia coli K-12 MG1655 (Prokaryotes > Bacteria > Enterobacteria > Escherichia)
Class: Metabolism > Lipid metabolism

The secondary bile acids are derived from the primary bile acids by the enzymatic action of intestinal bacteria through the process of deconjugation and dehydroxylation. The secondary bile acids in humans include deoxycholic acid and lithocholic acid, formed from the 7alpha-dehydroxylation of cholic acid and chenodeoxycholic acid, respectively.

Genes:
* hdhA (b1619): 7-alpha-hydroxysteroid dehydrogenase [K00076; EC 1.1.1.159]

Compounds on the reference map, across all species:
Cholic acid; Glycocholate; Chenodeoxycholate; Lithocholic acid; Deoxycholic acid; Taurocholate; Chenodeoxycholoyl-CoA; Taurochenodeoxycholate; Glycochenodeoxycholate; Ursodiol; Murideoxycholate; Hyodeoxycholate; Ursocholate; 12-Epideoxycholic acid; alpha-Muricholate; Hyocholate; Vulpecholate; alpha-Phocaecholic acid; beta-Phocaecholate; Bitocholate; Isolithocholate; Isochenodeoxycholate; Isoursodeoxycholate; Allochenodeoxycholate; Avicholate; Haemulcholate; Allodeoxycholate; Ursodeoxycholoyl-CoA; beta-Muricholate; omega-Muricholate; Allocholic acid; 3beta,12alpha-Dihydroxy-5beta-cholanoate; Alloavicholate; Avideoxycholate; Cygnocholate; Lithocholoyl-CoA

References:
* Hofmann AF and Hagey LR. Bile acids: chemistry, pathochemistry, biology, pathobiology, and therapeutics. Cell Mol Life Sci 65:2461-83 (2008) doi:10.1007/s00018-008-7568-6
* Ridlon JM et al. Bile salt biotransformations by human intestinal bacteria. J Lipid Res 47:241-59 (2006) doi:10.1194/jlr.R500013-JLR200
* Ridlon JM et al. Isolation and characterization of a bile acid inducible 7alpha-dehydroxylating operon in Clostridium hylemonae TN271. Anaerobe 16:137-46 (2010) doi:10.1016/j.anaerobe.2009.05.004
* Kang DJ et al. Clostridium scindens baiCD and baiH genes encode stereo-specific 7alpha/7beta-hydroxy-3-oxo-delta4-cholenoic acid oxidoreductases. Biochim Biophys Acta 1781:16-25 (2008) doi:10.1016/j.bbalip.2007.10.008
* Moschetta A et al. A phylogenetic survey of biliary lipids in vertebrates. J Lipid Res 46:2221-32 (2005) doi:10.1194/jlr.M500178-JLR200
